The Consensus Genome-Scale Metabolic Model of Yeast (hongzhonglu/digital_cell_course): N-glycan biosynthesis
Organism: Saccharomyces cerevisiae S288C
16 reactions and 25 genes.

reaction | equation | compartment | EC | gene rule | PMID
alpha 1,2-mannosyltransferase | beta-D-mannosyldiacetylchitobiosyldiphosphodolichol + GDP-alpha-D-mannose + H+ -> alpha-D-mannosyl-beta-D-mannosyldiacetylchitobiosyldiphosphodolichol + GDP | Golgi | 2.4.1.- | KTR4 or KTR3 or KRE2 or YUR1 or KTR2 or KTR5 or KTR1 or KTR6 | 14752117, 21623372, 8631921, 9020857
beta-1,4 mannosyltransferase | GDP-alpha-D-mannose + N,N'-diacetylchitobiosyldiphosphodolichol -> beta-D-mannosyldiacetylchitobiosyldiphosphodolichol + GDP + H+ | cytoplasm | 2.4.1.142 | ALG1 | 6368538
dolichol kinase | CTP + dolichol + H+ -> CDP + dolichyl phosphate | cytoplasm | 2.7.1.108 | SEC59 | -
dolichyl-phosphate D-mannosyltransferase | dolichyl phosphate [cytoplasm] + GDP-alpha-D-mannose [cytoplasm] -> dolichyl D-mannosyl phosphate [endoplasmic reticulum] + GDP [cytoplasm] + H+ [cytoplasm] | several | 2.4.1.83 | DPM1 | -
dolichyl-phosphate-mannose--protein mannosyltransferase | dolichyl D-mannosyl phosphate -> dolichyl phosphate + mannan | endoplasmic reticulum | 2.4.1.109 | (PMT2 and PMT1) or PMT5 or PMT4 or PMT3 | -
UDP-N-acetyl-D-glucosamine:dolichyl-phosphate N-acetyl-D-glucosamine phosphotransferase | dolichyl phosphate + UDP-N-acetyl-alpha-D-glucosamine <-> N-Acetyl-D-glucosaminyldiphosphodolichol + UMP | endoplasmic reticulum | 2.7.8.15 | ALG7 | -
Dol-P-Man:Man(7)GlcNAc(2)-PP-Dol alpha-1,6-mannosyltransferase (EC 2.4.1.260) (Asparagine-linked glycosylation protein 12) (Dolichyl-P-Man:Man(7)GlcNAc(2)-PP-dolichyl-alpha-1,6-mannosyltransferase) (Extracellular mutant protein 39) (Mannosyltransferase ALG12) | dolichyl D-mannosyl phosphate + G10596 <-> dolichyl phosphate + G10597 | endoplasmic reticulum | 2.4.1.260 | ALG12 | -
UDPglucose:dolichyl-phosphate beta-D-glucosyltransferase | dolichyl phosphate + UDP-D-glucose <-> 2 H+ + UDP + Dolichyl beta-D-glucosyl phosphate | endoplasmic reticulum | 2.4.1.117 | ALG5 | -
Mannosyl-oligosaccharide glucosidase (EC 3.2.1.106) (Processing A-glucosidase I) (Glucosidase I) | H2O + G00009 <-> G00171 + D-glucose | endoplasmic reticulum | 3.2.1.106 | CWH41 | -
Glucosidase 2 subunit alpha (EC 3.2.1.84) (Alpha-glucosidase II subunit alpha) (Glucosidase II subunit alpha) (Reversal of TOR2 lethality protein 2) | H2O + G00171 <-> D-glucose + G00010 | endoplasmic reticulum | 3.2.1.84 | ROT2 | -
Glucosidase 2 subunit alpha (EC 3.2.1.84) (Alpha-glucosidase II subunit alpha) (Glucosidase II subunit alpha) (Reversal of TOR2 lethality protein 2) | H2O + G00010 <-> D-glucose + G00011 | endoplasmic reticulum | 3.2.1.84 | ROT2 | -
Endoplasmic reticulum mannosyl-oligosaccharide 1,2-alpha-mannosidase (EC 3.2.1.113) (ER alpha-1,2-mannosidase) (Man(9)-alpha-mannosidase) | 4 H2O + G00011 <-> G00012 + 4 D-mannose | endoplasmic reticulum | 3.2.1.113, 3.2.1.- | MNS1 or MNL2 | -
alpha 1,2-mannosyloligosaccharide alpha-D-mannohydrolase | H2O + G00011 <-> G10694 + D-mannose | endoplasmic reticulum | 3.2.1.113, 3.2.1.- | MNS1 or MNL2 | -
Initiation-specific alpha-1,6-mannosyltransferase (EC 2.4.1.232) (Outer chain elongation protein 1) | GDP-alpha-D-mannose + G10694 <-> H+ + GDP + G01813 | endoplasmic reticulum | 2.4.1.232 | OCH1 | -
Alpha-1,3/1,6-mannosyltransferase ALG2 (EC 2.4.1.132) (EC 2.4.1.257) (Asparagine-linked glycosylation protein 2) (GDP-Man:Man(1)GlcNAc(2)-PP-Dol alpha-1,3-mannosyltransferase) (GDP-Man:Man(1)GlcNAc(2)-PP-dolichol mannosyltransferase) (GDP-Man:Man(2)GlcNAc(2)-PP-Dol alpha-1,6-mannosyltransferase) | GDP-alpha-D-mannose + G00003 <-> H+ + GDP + G00004 | endoplasmic reticulum | 2.4.1.132, 2.4.1.257 | ALG2 | -
GDP-D-mannose:D-Man-alpha-(1->3)-D-Man-beta-(1->4)-D-GlcNAc-beta-(1->4)-D-GlcNAc-diphosphodolichol alpha-6-mannosyltransferase | GDP-alpha-D-mannose + G00004 <-> H+ + GDP + G00005 | endoplasmic reticulum | 2.4.1.132, 2.4.1.257 | ALG2 | -

Genes: KTR4, KTR3, KRE2, YUR1, KTR2, KTR5, KTR1, KTR6, ALG1, SEC59, DPM1, PMT2, PMT1, PMT5, PMT4, PMT3, ROT2, ALG7, CWH41, OCH1, ALG2, MNS1, MNL2, ALG12, ALG5